# Arginine biosynthesis - Escherichia coli clone D i2
KEGG pathway eld00220
Organism: Escherichia coli clone D i2 (Prokaryotes > Bacteria > Enterobacteria > Escherichia)
Projected from a reference pathway through KEGG orthologs, so not all of it need apply to this organism.
Class: Metabolism > Amino acid metabolism

## Ornithine biosynthesis, glutamate => ornithine (module M00028, complete in this genome)
1. L-Glutamate => N-Acetyl-L-glutamate. Acetyl-CoA + L-Glutamate <=> CoA + N-Acetyl-L-glutamate (R00259, EC 2.3.1.1). Catalysed by amino-acid N-acetyltransferase: argA (i02_3134).
2. N-Acetyl-L-glutamate => N-Acetyl-L-glutamate 5-phosphate. ATP + N-Acetyl-L-glutamate <=> ADP + N-Acetyl-L-glutamate 5-phosphate (R02649, EC 2.7.2.8). Catalysed by acetylglutamate kinase: argB (i02_4509).
3. N-Acetyl-L-glutamate 5-phosphate => N-Acetyl-L-glutamate 5-semialdehyde. N-Acetyl-L-glutamate 5-semialdehyde + Orthophosphate + NADP+ <=> N-Acetyl-L-glutamate 5-phosphate + NADPH + H+ (R03443, EC 1.2.1.38). Catalysed by N-acetyl-gamma-glutamyl-phosphate reductase: argC (i02_4508).
4. N-Acetyl-L-glutamate 5-semialdehyde => N-Acetylornithine. N-Acetylornithine + 2-Oxoglutarate <=> N-Acetyl-L-glutamate 5-semialdehyde + L-Glutamate (R02283, EC 2.6.1.11). Catalysed by acetylornithine/N-succinyldiaminopimelate aminotransferase: argD (i02_3806).
5. N-Acetylornithine => L-Ornithine. N-Acetylornithine + H2O <=> Acetate + L-Ornithine (R00669, EC 3.5.1.16). Catalysed by acetylornithine deacetylase: argE (i02_4507).

## Arginine biosynthesis, ornithine => arginine (module M00844, complete in this genome)
1. Carbamoyl phosphate + L-Ornithine => L-Citrulline. Carbamoyl phosphate + L-Ornithine <=> Orthophosphate + L-Citrulline (R01398, EC 2.1.3.3). Catalysed by ornithine carbamoyltransferase: i02_4853, argI (i02_4858).
2. L-Citrulline + L-Aspartate => N-(L-Arginino)succinate. ATP + L-Citrulline + L-Aspartate <=> AMP + Diphosphate + N-(L-Arginino)succinate (R01954, EC 6.3.4.5). Catalysed by argininosuccinate synthase: argG (i02_3616).
3. N-(L-Arginino)succinate => L-Arginine + Fumarate. N-(L-Arginino)succinate <=> Fumarate + L-Arginine (R01086, EC 4.3.2.1). Catalysed by argininosuccinate lyase: argH (i02_4510).

## Ornithine-ammonia cycle (module M00978, partly present)
1. Ammonia => L-Glutamine. ATP + L-Glutamate + Ammonia <=> ADP + Orthophosphate + L-Glutamine (R00253, EC 6.3.1.2). Catalysed by glutamine synthetase: glnA (i02_4412).
2. L-Glutamine => Carbamoyl phosphate. 2 ATP + L-Glutamine + HCO3- + H2O <=> 2 ADP + Orthophosphate + L-Glutamate + Carbamoyl phosphate (R00575, EC 6.3.5.5). Catalysed by carbamoyl-phosphate synthase large subunit: carB (i02_0034); carbamoyl-phosphate synthase small subunit: carA (i02_0033).
3. Carbamoyl phosphate => L-Citrulline. Reaction R01398 (i02_4853, argI), as in step 1 of module M00844.
4. L-Citrulline => N-(L-Arginino)succinate. Reaction R01954 (argG), as in step 2 of module M00844.
5. N-(L-Arginino)succinate => L-Arginine. Reaction R01086 (argH), as in step 3 of module M00844.
6. L-Arginine => CO2 + Ammonia. Reaction R13308. No gene is listed for this step.

## Further reactions
- N-Acetyl-L-citrulline => L-Citrulline. N-Acetyl-L-citrulline + H2O <=> Acetate + L-Citrulline (R09107, EC 3.5.1.16). Catalysed by acetylornithine deacetylase: argE.
- Ammonia <=> Carbamoyl phosphate. ATP + Ammonia + HCO3- <=> ADP + Carbamoyl phosphate + H2O (R00150, EC 2.7.2.2). Catalysed by carbamate kinase: i02_0428, arcC (i02_0611), yqeA (i02_3171), i02_4359, i02_4854.
- L-Glutamate <=> Ammonia. L-Glutamate + NADP+ + H2O <=> 2-Oxoglutarate + Ammonia + NADPH + H+ (R00248, EC 1.4.1.4). Catalysed by glutamate dehydrogenase (NADP+): gdhA (i02_1981).
- L-Arginine <=> L-Citrulline. L-Arginine + H2O <=> L-Citrulline + Ammonia (R00552, EC 3.5.3.6). Catalysed by arginine deiminase: i02_4855.
- L-Glutamine => Ammonia. L-Glutamine + H2O <=> L-Glutamate + Ammonia (R00256, EC 3.5.1.2, 6.3.5.5). Catalysed by glutaminase: ybaS (i02_0581), yneH (i02_1768); carbamoyl-phosphate synthase large subunit: carB; carbamoyl-phosphate synthase small subunit: carA.
- 2-Oxoglutarate => L-Glutamate. L-Alanine + 2-Oxoglutarate <=> Pyruvate + L-Glutamate (R00258, EC 2.6.1.2). Catalysed by alanine-synthesizing transaminase: i02_2630.
- 2-Oxoglutarate => L-Glutamate. L-Aspartate + 2-Oxoglutarate <=> Oxaloacetate + L-Glutamate (R00355, EC 2.6.1.1). Catalysed by aspartate aminotransferase: aspC (i02_0979).

## Modules complete in this genome
- Ornithine biosynthesis, glutamate => ornithine (M00028)
- Arginine biosynthesis, ornithine => arginine (M00844)
